Fructose and mannose metabolism in Lachnospiraceae bacterium RM5
Subsystem of 1200721.0 (lanl/friendlyNets), a genome-scale metabolic model of Lachnospiraceae bacterium RM5. It holds 3 reactions and 2 genes.
The model file names no subsystems; reactions are grouped by the subsystem or pathway that their identifiers have in BiGG, VMH, KEGG or MetaCyc, so a group may be only a fragment of its pathway.

- GDP-mannose -> GDP-4-dehydro-D-rhamnose + H2O in the cytosol. GDP-mannose 4,6-hydro-lyase (GDP-4-dehydro-6-deoxy-D-mannose-forming) (EC 4.2.1.47), encoded by SEP97630.1.
- D-fructose-1-phosphate <-> D-Glyceraldehyde + Glycerone-phosphate in the cytosol. D-Fructose 1-phosphate D-glyceraldehyde-3-phosphate-lyase (EC 4.1.2.13), encoded by SEP75880.1.
- NAD + D-mannitol-1-phosphate -> NADH + H+ + 6-O-phosphonato-beta-D-fructofuranose in the cytosol. D-Mannitol-1-phosphate:NAD+ 5-oxidoreductase (EC 1.1.1.140), no gene assigned.

Genes: SEP97630.1, SEP75880.1